glycine cleavage in an organism or community that the file does not name
Subsystem of output_orthofinder_from_LF82 (PaulineGHG/aucomana), a genome-scale metabolic model of an organism or community that the file does not name. It holds 3 reactions and 6 genes.

- glycine + H+ + a [glycine-cleavage complex H protein] N6-[(R)-lipoyl]-L-lysine ⇌ a [glycine-cleavage complex H protein] N6-aminomethyldihydrolipoyl-L-lysine + CO2 in the cytosol. glycine dehydrogenase [decarboxylating], encoded by (EC042_2799) or (EC042_3115) or (EC042_3114).
- a [glycine-cleavage complex H protein] N6-aminomethyldihydrolipoyl-L-lysine + a tetrahydrofolate ⇌ a [glycine-cleavage complex H protein] N6-dihydrolipoyl-L-lysine + a 5,10-methylenetetrahydrofolate + ammonium in the cytosol. glycine cleavage system H protein, encoded by (EC042_3116) or (EC042_2800) or (EC042_3115).
- a [glycine-cleavage complex H protein] N6-dihydrolipoyl-L-lysine + NAD+ ⇌ a [glycine-cleavage complex H protein] N6-[(R)-lipoyl]-L-lysine + NADH + H+ in the cytosol. Dihydrolipoyl dehydrogenase, encoded by (EC042_0115) or (EC042_3115).

Genes: EC042_2799, EC042_3115, EC042_3114, EC042_3116, EC042_2800, EC042_0115